# Cardiolipin Biosynthesis CL(i-12:0/i-21:0/a-17:0/i-12:0) (SMP0054031, PW054939)

Organism: Homo sapiens
Category: Disease

## Reactions and transport
1. NADH + Dihydroxyacetone phosphate + Hydrogen Ion => NAD + Glycerol 3-phosphate; catalysed by Glycerol-3-phosphate dehydrogenase [NAD(+)], cytoplasmic (GPD1)
2. Isododecanoyl-CoA + Glycerol 3-phosphate => Coenzyme A + LPA(i-12:0/0:0); catalysed by Glycerol-3-phosphate acyltransferase 1, mitochondrial (GPAM)
3. LPA(i-12:0/0:0) + Isoheneicosanoyl-CoA => Coenzyme A + PA(i-12:0/i-21:0); catalysed by 1-acyl-sn-glycerol-3-phosphate acyltransferase epsilon (AGPAT5)
4. Cytidine triphosphate + PA(i-12:0/i-21:0) => CDP-DG(i-12:0/i-21:0) + Pyrophosphate; catalysed by Phosphatidate cytidylyltransferase 2 (CDS2); EC 2.7.7.41
5. CDP-DG(i-12:0/i-21:0) + Glycerol 3-phosphate => Cytidine monophosphate + PGP(i-12:0/i-21:0); catalysed by CDP-diacylglycerol--glycerol-3-phosphate 3-phosphatidyltransferase, mitochondrial (PGS1); EC 2.7.8.5
6. Water + PGP(i-12:0/i-21:0) => Phosphate + PG(i-12:0/i-21:0); catalysed by Phosphatidylglycerophosphatase and protein-tyrosine phosphatase 1 (PTPMT1)
7. PG(i-12:0/i-21:0) + CDP-DG(a-17:0/i-12:0) => Cytidine monophosphate + CL(i-12:0/i-21:0/a-17:0/i-12:0); catalysed by Cardiolipin synthase (CRLS1)

## Linked pathways
Glycolysis via Dihydroxyacetone phosphate

## Proteins
Phosphatidate cytidylyltransferase 2 (CDS2, O95674); Cardiolipin synthase (CRLS1, Q9UJA2); CDP-diacylglycerol--glycerol-3-phosphate 3-phosphatidyltransferase, mitochondrial (PGS1, Q32NB8); Glycerol-3-phosphate acyltransferase 1, mitochondrial (GPAM, Q9HCL2); Glycerol-3-phosphate dehydrogenase [NAD(+)], cytoplasmic (GPD1, P21695); Phosphatidylglycerophosphatase and protein-tyrosine phosphatase 1 (PTPMT1, Q8WUK0); 1-acyl-sn-glycerol-3-phosphate acyltransferase epsilon (AGPAT5, Q9NUQ2)

## Metabolites
CDP-DG(a-17:0/i-12:0); CDP-DG(i-12:0/i-21:0); CL(i-12:0/i-21:0/a-17:0/i-12:0); Coenzyme A; Cytidine monophosphate; Cytidine triphosphate; Dihydroxyacetone phosphate; Glycerol 3-phosphate; Hydrogen Ion; Isododecanoyl-CoA; Isoheneicosanoyl-CoA; LPA(i-12:0/0:0); NAD; NADH; PA(i-12:0/i-21:0); PG(i-12:0/i-21:0); PGP(i-12:0/i-21:0); Phosphate; Pyrophosphate; Water

## Summary
Cardiolipin (CL) is an important component of the inner mitochondrial membrane where it constitutes about 20% of the total lipid composition. It is essential for the optimal function of numerous enzymes that are involved in mitochondrial energy metabolism. (Wikipedia) Cardiolipin biosynthesis occurs mainly in the mitochondria, but there also exists an alternative synthesis route for CDP-diacylglycerol that takes place in the endoplasmic reticulum. This second route may supplement this pathway. All membrane-localized enzymes are coloured dark green in the image. First, dihydroxyacetone phosphate (or glycerone phosphate) from glycolysis is used by the cytosolic enzyme glycerol-3-phosphate dehydrogenase [NAD(+)] to synthesize sn-glycerol 3-phosphate. Second, the mitochondrial outer membrane enzyme glycerol-3-phosphate acyltransferase esterifies an acyl-group to the sn-1 position of sn-glycerol 3-phosphate to form 1-acyl-sn-glycerol 3-phosphate (lysophosphatidic acid or LPA). Third, the enzyme 1-acyl-sn-glycerol-3-phosphate acyltransferase converts LPA into phosphatidic acid (PA or 1,2-diacyl-sn-glycerol 3-phosphate) by esterifying an acyl-group to the sn-2 position of the glycerol backbone. PA is then transferred to the inner mitochondrial membrane to continue cardiolipin synthesis. Fourth, magnesium-dependent phosphatidate cytidylyltransferase catalyzes the conversion of PA into CDP-diacylglycerol. Fifth, CDP-diacylglycerol--glycerol-3-phosphate 3-phosphatidyltransferase synthesizes phosphatidylglycerophosphate (PGP). Sixth, phosphatidylglycerophosphatase and protein-tyrosine phosphatase dephosphorylates PGP to form phosphatidylglycerol (PG). Last, cardiolipin synthase catalyzes the synthesis of cardiolipin by transferring a phosphatidyl group from a second CDP-diacylglycerol to PG. It requires a divalent metal cation cofactor. Newly synthesized cardiolipins undergo remodeling, a process carried out by the enzyme tafazzin. A mutated tafazzin gene disrupts this post-synthetic remodeling and causes Barth syndrome (BTHS), an X-linked human disease (PMID: 16973164). BTHS patients seem to lack acyl specificity and consequently, many potential cardiolipin species can exist (PMID: 16226238).

## References
PMID 16678169, PMID 21173190, PMID 22409430, PMID 18238778, PMID 16460752, PMID 24549054, PMID 7772607, PMID 14702039, PMID 17974005